A KEGG organism pathway
Organism: Streptococcus dysgalactiae subsp. equisimilis ATCC 12394 (Prokaryotes > Bacteria > Bacilli > Streptococcus)
The steps and any description are KEGG's general ones. This genome's genes are matched to them by orthology.

Reactions:
  L-Aspartate => L-Asparagine. ATP + L-Aspartate + Ammonia <=> AMP + Diphosphate + L-Asparagine (R00483, EC 6.3.1.1). Catalysed by aspartate--ammonia ligase: SDE12394_08005.
  L-Asparagine => L-Aspartate. L-Asparagine + H2O <=> L-Aspartate + Ammonia (R00485, EC 3.5.1.1). Catalysed by L-asparaginase: SDE12394_09155.
  Glycine <=> L-Serine. 5,10-Methylenetetrahydrofolate + Glycine + H2O <=> Tetrahydrofolate + L-Serine (R00945, EC 2.1.2.1). Catalysed by glycine hydroxymethyltransferase: glyA (SDE12394_05095).

The pathway described above: Cyanoamino acid metabolism - Streptococcus dysgalactiae subsp. equisimilis ATCC 12394
KEGG pathway sdg00460
Class: Metabolism > Metabolism of other amino acids
